A KEGG organism pathway
Organism: Proteus hauseri (Prokaryotes > Bacteria > Enterobacteria > Proteus) (part 2 of 2)
Derived from the reference map by orthology, which does not show that the pathway is active here.

Reaction sequence 9
6. 2-Polyprenyl-6-methoxyphenol => 2-Methoxy-6-all-trans-polyprenyl-1,4-benzoquinol. 2-Polyprenyl-6-methoxyphenol + Prephenate + Acceptor <=> 2-Methoxy-6-all-trans-polyprenyl-1,4-benzoquinol + Phenylpyruvate + CO2 + Reduced acceptor (R13440, EC 1.97.1.15). Catalysed by 2-(all-trans-polyprenyl)phenol 6-hydroxylase (prephenate) UbiU: PH4a_08620; 2-(all-trans-polyprenyl)phenol 6-hydroxylase (prephenate) UbiV: PH4a_08615.
7. 2-Methoxy-6-all-trans-polyprenyl-1,4-benzoquinol => 5-Methoxy-2-methyl-3-(all-trans-polyprenyl)benzene-1,4-diol. Reaction R09737 (PH4a_09070), as in step 7 of reaction sequence 5.
8. 5-Methoxy-2-methyl-3-(all-trans-polyprenyl)benzene-1,4-diol => 3-Demethylubiquinol. 5-Methoxy-2-methyl-3-(all-trans-polyprenyl)benzene-1,4-diol + Prephenate + Acceptor <=> 3-Demethylubiquinol + Phenylpyruvate + CO2 + Reduced acceptor (R13441, EC 1.97.1.15). Catalysed by 2-(all-trans-polyprenyl)phenol 6-hydroxylase (prephenate) UbiU: PH4a_08620; 2-(all-trans-polyprenyl)phenol 6-hydroxylase (prephenate) UbiV: PH4a_08615.
9. 3-Demethylubiquinol => Ubiquinol. Reaction R12657 (PH4a_00370), as in step 9 of reaction sequence 5.

Reaction sequence 10
1. D-Erythrose 4-phosphate <=> 4-Phospho-D-erythronate. D-Erythrose 4-phosphate + NAD+ + H2O <=> 4-Phospho-D-erythronate + NADH + H+ (R01825, EC 1.2.1.72). Catalysed by D-erythrose 4-phosphate dehydrogenase: PH4a_11135.
2. 4-Phospho-D-erythronate <=> 2-Oxo-3-hydroxy-4-phosphobutanoate. 4-Phospho-D-erythronate + NAD+ <=> 2-Oxo-3-hydroxy-4-phosphobutanoate + NADH + H+ (R04210, EC 1.1.1.290). Catalysed by erythronate-4-phosphate dehydrogenase: PH4a_00715.
3. 2-Oxo-3-hydroxy-4-phosphobutanoate <=> O-Phospho-4-hydroxy-L-threonine. O-Phospho-4-hydroxy-L-threonine + 2-Oxoglutarate <=> 2-Oxo-3-hydroxy-4-phosphobutanoate + L-Glutamate (R05085, EC 2.6.1.52). Catalysed by phosphoserine aminotransferase: PH4a_13045.
4. O-Phospho-4-hydroxy-L-threonine => 2-Amino-3-oxo-4-phosphonooxybutyrate. O-Phospho-4-hydroxy-L-threonine + NAD+ <=> 2-Amino-3-oxo-4-phosphonooxybutyrate + NADH + H+ (R05681, EC 1.1.1.262). Catalysed by 4-hydroxythreonine-4-phosphate dehydrogenase: pdxA (PH4a_03910).
5. 2-Amino-3-oxo-4-phosphonooxybutyrate => 3-Amino-2-oxopropyl phosphate. 2-Amino-3-oxo-4-phosphonooxybutyrate <=> 3-Amino-2-oxopropyl phosphate + CO2 (R07406, EC 1.1.1.262). Catalysed by 4-hydroxythreonine-4-phosphate dehydrogenase: pdxA.
6. 3-Amino-2-oxopropyl phosphate => Pyridoxine phosphate. 3-Amino-2-oxopropyl phosphate + 1-Deoxy-D-xylulose 5-phosphate <=> Pyridoxine phosphate + Orthophosphate + 2 H2O (R05838, EC 2.6.99.2). Catalysed by pyridoxine 5-phosphate synthase: PH4a_01655.
7. Pyridoxine phosphate => Pyridoxal phosphate. Pyridoxine phosphate + Oxygen <=> Hydrogen peroxide + Pyridoxal phosphate (R00278, EC 1.4.3.5). Catalysed by pyridoxamine 5'-phosphate oxidase: pdxH (PH4a_14515).

Reaction sequence 11
1. L-Glutamine => Carbamoyl phosphate. 2 ATP + L-Glutamine + HCO3- + H2O <=> 2 ADP + Orthophosphate + L-Glutamate + Carbamoyl phosphate (R00575, EC 6.3.5.5). Catalysed by carbamoyl-phosphate synthase large subunit: carB (PH4a_10125); carbamoyl-phosphate synthase small subunit: PH4a_10120.
2. Carbamoyl phosphate => N-Carbamoyl-L-aspartate. Carbamoyl phosphate + L-Aspartate <=> Orthophosphate + N-Carbamoyl-L-aspartate (R01397, EC 2.1.3.2). Catalysed by aspartate carbamoyltransferase catalytic subunit: PH4a_08695; aspartate carbamoyltransferase regulatory subunit: PH4a_08690.
3. N-Carbamoyl-L-aspartate => (S)-Dihydroorotate. (S)-Dihydroorotate + H2O <=> N-Carbamoyl-L-aspartate (R01993, EC 3.5.2.3). Catalysed by dihydroorotase: PH4a_00140.
4. (S)-Dihydroorotate => Orotate. (S)-Dihydroorotate + Quinone <=> Orotate + Hydroquinone (R01868, EC 1.3.5.2). Catalysed by dihydroorotate dehydrogenase: PH4a_13170.
5. Orotate + 5-Phospho-alpha-D-ribose 1-diphosphate => Orotidine 5'-phosphate. Orotidine 5'-phosphate + Diphosphate <=> Orotate + 5-Phospho-alpha-D-ribose 1-diphosphate (R01870, EC 2.4.2.10). Catalysed by orotate phosphoribosyltransferase: PH4a_07170.
6. Orotidine 5'-phosphate => UMP. Orotidine 5'-phosphate <=> UMP + CO2 (R00965, EC 4.1.1.23). Catalysed by orotidine-5'-phosphate decarboxylase: PH4a_14895.

Reaction sequence 12
1. UMP <=> UDP. ATP + UMP <=> ADP + UDP (R00158, EC 2.7.4.22). Catalysed by uridylate kinase: PH4a_03665.
2. UDP <=> UTP. ATP + UDP <=> ADP + UTP (R00156, EC 2.7.4.6). Catalysed by nucleoside-diphosphate kinase: PH4a_01470.
3. UTP => CTP. ATP + UTP + Ammonia <=> ADP + Orthophosphate + CTP (R00571, EC 6.3.4.2). Catalysed by CTP synthase: pyrG (PH4a_11065). Alternatively: ATP + UTP + L-Glutamine + H2O <=> ADP + Orthophosphate + CTP + L-Glutamate (R00573, EC 6.3.4.2). Catalysed by CTP synthase: pyrG.
4. CTP <=> CDP. ATP + CDP <=> ADP + CTP (R00570, EC 2.7.4.6). Catalysed by nucleoside-diphosphate kinase: PH4a_01470.

Reaction sequence 13
1. L-Valine <=> 3-Methyl-2-oxobutanoic acid. L-Valine + 2-Oxoglutarate <=> 3-Methyl-2-oxobutanoic acid + L-Glutamate (R01214, EC 2.6.1.42). Catalysed by branched-chain amino acid aminotransferase: PH4a_07980.
2. 3-Methyl-2-oxobutanoic acid => 2-Dehydropantoate. 5,10-Methylenetetrahydrofolate + 3-Methyl-2-oxobutanoic acid + H2O <=> Tetrahydrofolate + 2-Dehydropantoate (R01226, EC 2.1.2.11). Catalysed by 3-methyl-2-oxobutanoate hydroxymethyltransferase: panB (PH4a_10980).
3. 2-Dehydropantoate => (R)-Pantoate. (R)-Pantoate + NADP+ <=> 2-Dehydropantoate + NADPH + H+ (R02472, EC 1.1.1.169). Catalysed by 2-dehydropantoate 2-reductase: PH4a_10495.
4. New starting compound: L-Aspartate => beta-Alanine. L-Aspartate <=> beta-Alanine + CO2 (R00489, EC 4.1.1.11). Catalysed by aspartate 1-decarboxylase: panD (PH4a_10970).
5. (R)-Pantoate + beta-Alanine => Pantothenate. ATP + (R)-Pantoate + beta-Alanine <=> AMP + Diphosphate + Pantothenate (R02473, EC 6.3.2.1). Catalysed by pantoate--beta-alanine ligase: PH4a_10975.

Reaction sequence 14
1. Pantothenate => D-4'-Phosphopantothenate. ATP + Pantothenate <=> ADP + D-4'-Phosphopantothenate (R03018, EC 2.7.1.33). Catalysed by type I pantothenate kinase: PH4a_07675.
2. D-4'-Phosphopantothenate => (R)-4'-Phosphopantothenoyl-L-cysteine. CTP + D-4'-Phosphopantothenate + L-Cysteine <=> CMP + Diphosphate + (R)-4'-Phosphopantothenoyl-L-cysteine (R04231, EC 6.3.2.5). Catalysed by phosphopantothenoylcysteine decarboxylase / phosphopantothenate---cysteine ligase: coaBC (PH4a_07185).
3. (R)-4'-Phosphopantothenoyl-L-cysteine => Pantetheine 4'-phosphate. (R)-4'-Phosphopantothenoyl-L-cysteine <=> Pantetheine 4'-phosphate + CO2 (R03269, EC 4.1.1.36). Catalysed by phosphopantothenoylcysteine decarboxylase / phosphopantothenate---cysteine ligase: coaBC.
4. Pantetheine 4'-phosphate => Dephospho-CoA. ATP + Pantetheine 4'-phosphate <=> Diphosphate + Dephospho-CoA (R03035, EC 2.7.7.3). Catalysed by pantetheine-phosphate adenylyltransferase: PH4a_07240.
5. Dephospho-CoA => CoA. ATP + Dephospho-CoA <=> ADP + CoA (R00130, EC 2.7.1.24). Catalysed by dephospho-CoA kinase: PH4a_02225.

Reaction sequence 15
1. Pimeloyl-[acyl-carrier protein] => 8-Amino-7-oxononanoate. Pimeloyl-[acyl-carrier protein] + L-Alanine <=> 8-Amino-7-oxononanoate + Acyl-carrier protein + CO2 (R10124, EC 2.3.1.47). Catalysed by 8-amino-7-oxononanoate synthase: bioF (PH4a_12450).
2. New starting compound: Pimeloyl-CoA => 8-Amino-7-oxononanoate. Pimeloyl-CoA + L-Alanine <=> 8-Amino-7-oxononanoate + CoA + CO2 (R03210, EC 2.3.1.47). Catalysed by 8-amino-7-oxononanoate synthase: bioF.
3. 8-Amino-7-oxononanoate => 7,8-Diaminononanoate. S-Adenosyl-L-methionine + 8-Amino-7-oxononanoate <=> S-Adenosyl-4-methylthio-2-oxobutanoate + 7,8-Diaminononanoate (R03231, EC 2.6.1.62). Catalysed by adenosylmethionine---8-amino-7-oxononanoate aminotransferase: PH4a_12440.
4. 7,8-Diaminononanoate => Dethiobiotin. ATP + 7,8-Diaminononanoate + CO2 <=> ADP + Orthophosphate + Dethiobiotin (R03182, EC 6.3.3.3). Catalysed by dethiobiotin synthetase: bioD (PH4a_12460), PH4a_15025.
5. Dethiobiotin => Biotin. Dethiobiotin + Sulfur donor + 2 S-Adenosyl-L-methionine + 2 e- + 2 H+ <=> Biotin + 2 L-Methionine + 2 5'-Deoxyadenosine (R01078, EC 2.8.1.6). Catalysed by biotin synthase: PH4a_12445.

Reaction sequence 16
1. GTP => (8S)-3',8-Cyclo-7,8-dihydroguanosine 5'-triphosphate. GTP + S-Adenosyl-L-methionine + Reduced acceptor <=> (8S)-3',8-Cyclo-7,8-dihydroguanosine 5'-triphosphate + 5'-Deoxyadenosine + L-Methionine + Acceptor (R09394, EC 4.1.99.22). Catalysed by GTP 3',8-cyclase: PH4a_12480.
2. (8S)-3',8-Cyclo-7,8-dihydroguanosine 5'-triphosphate => Precursor Z. (8S)-3',8-Cyclo-7,8-dihydroguanosine 5'-triphosphate + H2O <=> Precursor Z + Diphosphate (R11372, EC 4.6.1.17). Catalysed by cyclic pyranopterin monophosphate synthase: moaC (PH4a_12485).
3. Precursor Z => Molybdopterin. Precursor Z + 2 Thiocarboxy-[sulfur-carrier protein] <=> Molybdopterin + 2 Sulfur-carrier protein (R09395, EC 2.8.1.12). Catalysed by molybdopterin synthase catalytic subunit: PH4a_12495.
4. Molybdopterin => Adenylated molybdopterin. ATP + Molybdopterin <=> Diphosphate + Adenylated molybdopterin (R09726, EC 2.7.7.75). Catalysed by molybdopterin adenylyltransferase: PH4a_10055.
5. Adenylated molybdopterin => Molybdoenzyme molybdenum cofactor. Adenylated molybdopterin + Molybdate <=> Molybdoenzyme molybdenum cofactor + AMP + H2O (R09735, EC 2.10.1.1). Catalysed by molybdopterin molybdotransferase: PH4a_12650.

Reaction sequence 17
1. IMP => N6-(1,2-Dicarboxyethyl)-AMP. GTP + IMP + L-Aspartate <=> GDP + Orthophosphate + N6-(1,2-Dicarboxyethyl)-AMP (R01135, EC 6.3.4.4). Catalysed by adenylosuccinate synthase: PH4a_08315.
2. N6-(1,2-Dicarboxyethyl)-AMP => AMP. N6-(1,2-Dicarboxyethyl)-AMP <=> Fumarate + AMP (R01083, EC 4.3.2.2). Catalysed by adenylosuccinate lyase: PH4a_06495, PH4a_13750.
3. AMP => ADP. ATP + AMP <=> 2 ADP (R00127, EC 2.7.4.3). Catalysed by adenylate kinase: PH4a_03225.
4. ADP => ATP. ATP + NDP <=> ADP + Nucleoside triphosphate (R00331, EC 2.7.4.6). Catalysed by nucleoside-diphosphate kinase: PH4a_01470.

Reaction sequence 18
1. Tetrahydrofolate => 5,10-Methylenetetrahydrofolate. 5,10-Methylenetetrahydrofolate + Glycine + H2O <=> Tetrahydrofolate + L-Serine (R00945, EC 2.1.2.1). Catalysed by glycine hydroxymethyltransferase: PH4a_01560.
2. 5,10-Methylenetetrahydrofolate <=> 5,10-Methenyltetrahydrofolate. 5,10-Methylenetetrahydrofolate + NADP+ <=> 5,10-Methenyltetrahydrofolate + NADPH (R01220, EC 1.5.1.5). Catalysed by methylenetetrahydrofolate dehydrogenase (NADP+) / methenyltetrahydrofolate cyclohydrolase: PH4a_03075.
3. 5,10-Methenyltetrahydrofolate <=> 10-Formyltetrahydrofolate. 5,10-Methenyltetrahydrofolate + H2O <=> 10-Formyltetrahydrofolate + H+ (R01655, EC 3.5.4.9). Catalysed by methylenetetrahydrofolate dehydrogenase (NADP+) / methenyltetrahydrofolate cyclohydrolase: PH4a_03075.
4. 10-Formyltetrahydrofolate => Tetrahydrofolate. Tetrahydrofolate + Formate + ATP <=> ADP + Orthophosphate + 10-Formyltetrahydrofolate (R00943, EC 6.3.4.3). Catalysed by formate--tetrahydrofolate ligase: PH4a_12825.

Reaction sequence 19
1. Octanoyl-[acp] => [Lipoyl-carrier protein E2]-N6-octanoyl-L-lysine. Octanoyl-[acp] + Lipoyl-carrier protein E2 <=> [Lipoyl-carrier protein E2]-N6-octanoyl-L-lysine + Acyl-carrier protein (R12427, EC 2.3.1.181). Catalysed by lipoyl(octanoyl) transferase: PH4a_11860.
2. [Lipoyl-carrier protein E2]-N6-octanoyl-L-lysine => Enzyme N6-(dihydrolipoyl)lysine. [Lipoyl-carrier protein E2]-N6-octanoyl-L-lysine + [Fe-S] cluster scaffold protein carrying a [4Fe-4S]2+ cluster + 2 S-Adenosyl-L-methionine + 2 Reduced [2Fe-2S] ferredoxin + 8 H+ <=> Enzyme N6-(dihydrolipoyl)lysine + [Fe-S] cluster scaffold protein + 2 Hydrogen sulfide + 4 Fe2+ + 2 L-Methionine + 2 5'-Deoxyadenosine + 2 Oxidized [2Fe-2S] ferredoxin (R12423, EC 2.8.1.8). Catalysed by lipoyl synthase: lipA (PH4a_11855).
3. From the substrate of step 1: Octanoyl-[acp] => [Glycine cleavage system H]-N6-octanoyl-L-lysine. Octanoyl-[acp] + Glycine cleavage system H <=> [Glycine cleavage system H]-N6-octanoyl-L-lysine + Acyl-carrier protein (R12428, EC 2.3.1.181). Catalysed by lipoyl(octanoyl) transferase: PH4a_11860.
4. [Glycine cleavage system H]-N6-octanoyl-L-lysine => Dihydrolipoylprotein. [Glycine cleavage system H]-N6-octanoyl-L-lysine + [Fe-S] cluster scaffold protein carrying a [4Fe-4S]2+ cluster + 2 S-Adenosyl-L-methionine + 2 Reduced [2Fe-2S] ferredoxin + 8 H+ <=> Dihydrolipoylprotein + [Fe-S] cluster scaffold protein + 2 Hydrogen sulfide + 4 Fe2+ + 2 L-Methionine + 2 5'-Deoxyadenosine + 2 Oxidized [2Fe-2S] ferredoxin (R12424, EC 2.8.1.8). Catalysed by lipoyl synthase: lipA.

Reaction sequence 20
1. L-Glutamate => gamma-L-Glutamyl-L-cysteine. ATP + L-Glutamate + L-Cysteine <=> ADP + Orthophosphate + gamma-L-Glutamyl-L-cysteine (R00894, EC 6.3.2.2). Catalysed by glutamate---cysteine ligase: PH4a_11610.
2. gamma-L-Glutamyl-L-cysteine => Glutathione. ATP + gamma-L-Glutamyl-L-cysteine + Glycine <=> ADP + Orthophosphate + Glutathione (R00497, EC 6.3.2.3). Catalysed by glutathione synthase: PH4a_11410.

Further reactions
* Cob(II)yrinate a,c diamide => Adenosyl cobyrinate a,c diamide. 2 ATP + 2 Cob(II)yrinate a,c diamide + [Reduced NADPH---hemoprotein reductase] <=> 2 Triphosphate + 2 Adenosyl cobyrinate a,c diamide + [Oxidized NADPH---hemoprotein reductase] (R12184, EC 2.5.1.17). Catalysed by cob(I)alamin adenosyltransferase: cobO (PH4a_14820).
* Coproporphyrin III => Fe-coproporphyrin III. Fe-coproporphyrin III + 2 H+ <=> Coproporphyrin III + Fe2+ (R11329, EC 4.99.1.9). Catalysed by protoporphyrin/coproporphyrin ferrochelatase: PH4a_03220.
* Nicotinate D-ribonucleotide => Deamino-NAD+. ATP + Nicotinate D-ribonucleotide <=> Diphosphate + Deamino-NAD+ (R03005, EC 2.7.7.18). Catalysed by nicotinate-nucleotide adenylyltransferase: PH4a_11900.
* Deamino-NAD+ => NAD+. ATP + Deamino-NAD+ + L-Glutamine + H2O <=> AMP + Diphosphate + NAD+ + L-Glutamate (R00257, EC 6.3.5.1). Catalysed by NAD+ synthase (glutamine-hydrolysing): PH4a_01580.
* D-Glucose 1-phosphate => UDP-glucose. UTP + D-Glucose 1-phosphate <=> Diphosphate + UDP-glucose (R00289, EC 2.7.7.9). Catalysed by UTP--glucose-1-phosphate uridylyltransferase: galU (PH4a_16775).
* UDP-glucose => UDP-glucuronate. UDP-glucose + H2O + 2 NAD+ <=> UDP-glucuronate + 2 NADH + 2 H+ (R00286, EC 1.1.1.22). Catalysed by UDPglucose 6-dehydrogenase: PH4a_07355.
* Thiamin monophosphate => Thiamine. Thiamin monophosphate + H2O <=> Thiamine + Orthophosphate (R02135, EC 3.1.3.1). Catalysed by alkaline phosphatase: PH4a_04440.
* 3-Aminopropanal => beta-Alanine. 3-Aminopropanal + NAD+ + H2O <=> beta-Alanine + NADH + H+ (R00904, EC 1.2.1.3). Catalysed by aldehyde dehydrogenase (NAD+): PH4a_02480.
* 8-Amino-7-(carboxyamino)nonanoate => Dethiobiotin. 8-Amino-7-(carboxyamino)nonanoate + ATP <=> Dethiobiotin + ADP + Orthophosphate (R12934, EC 6.3.3.3). Catalysed by dethiobiotin synthetase: bioD, PH4a_15025.
* Chorismate => 4-Amino-4-deoxychorismate. Chorismate + L-Glutamine <=> 4-Amino-4-deoxychorismate + L-Glutamate (R01716, EC 2.6.1.85). Catalysed by para-aminobenzoate synthetase component II: PH4a_05680; para-aminobenzoate synthetase component I: pabB (PH4a_17680).
* 4-Amino-4-deoxychorismate => 4-Aminobenzoate. 4-Amino-4-deoxychorismate <=> 4-Aminobenzoate + Pyruvate (R05553, EC 4.1.3.38). Catalysed by 4-amino-4-deoxychorismate lyase: PH4a_13630.
* Heme => Heme O. Heme + H2O + trans,trans-Farnesyl diphosphate <=> Heme O + Diphosphate (R07411, EC 2.5.1.141). Catalysed by heme o synthase: PH4a_10510.
* GTP => 7,8-Dihydroneopterin 3'-triphosphate. GTP + H2O <=> 7,8-Dihydroneopterin 3'-triphosphate + Formate (R00424, EC 3.5.4.16). Catalysed by GTP cyclohydrolase IA: PH4a_12660.
* 7,8-Dihydroneopterin 3'-triphosphate => 6-Pyruvoyltetrahydropterin. 7,8-Dihydroneopterin 3'-triphosphate <=> 6-Pyruvoyltetrahydropterin + Triphosphate (R04286, EC 4.2.3.12). Catalysed by 6-pyruvoyltetrahydropterin/6-carboxytetrahydropterin synthase: queD (PH4a_03485).
* 4-Methyl-5-(2-phosphooxyethyl)thiazole + 4-Amino-5-hydroxymethyl-2-methylpyrimidine diphosphate => Thiamin monophosphate. 4-Amino-5-hydroxymethyl-2-methylpyrimidine diphosphate + 4-Methyl-5-(2-phosphooxyethyl)thiazole <=> Diphosphate + Thiamin monophosphate (R03223, EC 2.5.1.3). Catalysed by thiamine-phosphate pyrophosphorylase: PH4a_05470.
* NAD+ => NADP+. ATP + NAD+ <=> ADP + NADP+ (R00104, EC 2.7.1.23). Catalysed by NAD+ kinase: PH4a_01735.
* 6-Hydroxymethyl-7,8-dihydropterin diphosphate => N-[(7,8-Dihydropterin-6-yl)methyl]-4-(beta-D-ribofuranosyl)aniline 5'-phosphate. 6-Hydroxymethyl-7,8-dihydropterin diphosphate + 4-(beta-D-Ribofuranosyl)aniline 5'-phosphate <=> N-[(7,8-Dihydropterin-6-yl)methyl]-4-(beta-D-ribofuranosyl)aniline 5'-phosphate + Diphosphate (R10339, EC 2.5.1.105). Catalysed by 7,8-dihydropterin-6-yl-methyl-4-(beta-D-ribofuranosyl)aminobenzene 5'-phosphate synthase: PH4a_17715.
* Dihydrofolate <=> Folate. Dihydrofolate + NAD+ <=> Folate + NADH + H+ (R02235, EC 1.5.1.3). Catalysed by dihydrofolate reductase: PH4a_03930.
* Folate => Tetrahydrofolate. Tetrahydrofolate + 2 NAD+ <=> Folate + 2 NADH + 2 H+ (R00937, EC 1.5.1.3). Catalysed by dihydrofolate reductase: PH4a_03930.
* Tetrahydrofolate <=> THF-L-glutamate. ATP + Tetrahydrofolate + L-Glutamate <=> ADP + Orthophosphate + THF-L-glutamate (R00942, EC 6.3.2.17). Catalysed by dihydrofolate synthase / folylpolyglutamate synthase: PH4a_00690.
* Folate => Tetrahydrofolate. Tetrahydrofolate + 2 NADP+ <=> Folate + 2 NADPH + 2 H+ (R00940, EC 1.5.1.3). Catalysed by dihydrofolate reductase: PH4a_03930.
* Dihydrofolate <=> Folate. Dihydrofolate + NADP+ <=> Folate + NADPH + H+ (R02236, EC 1.5.1.3). Catalysed by dihydrofolate reductase: PH4a_03930.
* UDP-glucuronate <=> UDP-D-galacturonate (R01385, EC 5.1.3.6). Catalysed by UDP-glucuronate 4-epimerase: PH4a_16770.
* 4-Amino-5-hydroxymethyl-2-methylpyrimidine => 4-Amino-2-methyl-5-(phosphooxymethyl)pyrimidine. ATP + 4-Amino-5-hydroxymethyl-2-methylpyrimidine <=> ADP + 4-Amino-2-methyl-5-(phosphooxymethyl)pyrimidine (R03471, EC 2.7.1.49). Catalysed by hydroxymethylpyrimidine/phosphomethylpyrimidine kinase: thiD.
* Enzyme N6-(dihydrolipoyl)lysine <=> Enzyme N6-(lipoyl)lysine. Enzyme N6-(dihydrolipoyl)lysine + NAD+ <=> Enzyme N6-(lipoyl)lysine + NADH + H+ (R07618, EC 1.8.1.4). Catalysed by dihydrolipoyl dehydrogenase: lpdA (PH4a_02185).
* Pyridoxal <=> Pyridoxal phosphate. ATP + Pyridoxal <=> ADP + Pyridoxal phosphate (R00174, EC 2.7.1.35). Catalysed by pyridoxine kinase: PH4a_14525.
* L-Methionine => S-Adenosyl-L-methionine. Orthophosphate + Diphosphate + S-Adenosyl-L-methionine <=> ATP + L-Methionine + H2O (R00177, EC 2.5.1.6). Catalysed by S-adenosylmethionine synthetase: metK (PH4a_02435).
* Nicotinamide => Nicotinate. Nicotinamide + H2O <=> Nicotinate + Ammonia (R01268, EC 3.5.1.19). Catalysed by nicotinamidase/pyrazinamidase: PH4a_16835.
* Nicotinate => Nicotinate D-ribonucleotide. Nicotinate D-ribonucleotide + Diphosphate + ADP + Orthophosphate <=> Nicotinate + 5-Phospho-alpha-D-ribose 1-diphosphate + ATP + H2O + H+ (R01724, EC 6.3.4.21). Catalysed by nicotinate phosphoribosyltransferase: pncB (PH4a_13160).
* Cob(I)alamin => Cobamide coenzyme. ATP + Cob(I)alamin <=> Triphosphate + Cobamide coenzyme (R01492, EC 2.5.1.17). Catalysed by cob(I)alamin adenosyltransferase: cobO.
* Pyridoxine <=> Pyridoxine phosphate. ATP + Pyridoxine <=> ADP + Pyridoxine phosphate (R01909, EC 2.7.1.35). Catalysed by pyridoxine kinase: PH4a_14525.
* L-Cysteine => [Enzyme]-S-sulfanylcysteine. [Enzyme]-cysteine + L-Cysteine <=> [Enzyme]-S-sulfanylcysteine + L-Alanine (R07460, EC 2.8.1.7). Catalysed by cysteine desulfurase: PH4a_01525.
* Octanoic acid => [Lipoyl-carrier protein E2]-N6-octanoyl-L-lysine. ATP + Octanoic acid + Lipoyl-carrier protein E2 <=> [Lipoyl-carrier protein E2]-N6-octanoyl-L-lysine + AMP + Diphosphate (R12429, EC 6.3.1.20). Catalysed by lipoate---protein ligase: lplA (PH4a_14285).
* 7,8-Dihydrobiopterin => Tetrahydrobiopterin. Tetrahydrobiopterin + NADP+ <=> 7,8-Dihydrobiopterin + NADPH + H+ (R11765, EC 1.5.1.3). Catalysed by dihydrofolate reductase: PH4a_03930.
* THF-polyglutamate <=> THF-polyglutamate. ATP + THF-polyglutamate(n) + L-Glutamate <=> ADP + Orthophosphate + THF-polyglutamate(n+1) (R04241, EC 6.3.2.17). Catalysed by dihydrofolate synthase / folylpolyglutamate synthase: PH4a_00690.

Other genes on the map
* PH4a_08625: SCP2 domain-containing protein [K24843]

The pathway described above: Biosynthesis of cofactors - Proteus hauseri
KEGG pathway phau01240

Modules complete in this genome
* Riboflavin biosynthesis, plants and bacteria, GTP => riboflavin/FMN/FAD (M00125)
* Tetrahydrofolate biosynthesis, GTP => THF (M00126)
* Thiamine biosynthesis, prokaryotes, AIR (+ DXP/tyrosine) => TMP/TPP (M00127)
* Adenine ribonucleotide biosynthesis, IMP => ADP,ATP (M00049)
* De novo pyrimidine biosynthesis, glutamine (+ PRPP) => UMP (M00051)
* Pyrimidine ribonucleotide biosynthesis, UMP => UDP/UTP,CDP/CTP (M00052)
* C1-unit interconversion, prokaryotes (M00140)
* Menaquinone biosynthesis, chorismate (+ polyprenyl-PP) => menaquinol (M00116)
* Ubiquinone biosynthesis, prokaryotes, chorismate (+ polyprenyl-PP) => ubiquinol (M00117)
* Glutathione biosynthesis, glutamate => glutathione (M00118)
* Pantothenate biosynthesis, valine/L-aspartate => pantothenate (M00119)
* Coenzyme A biosynthesis, pantothenate => CoA (M00120)
* Heme biosynthesis, plants and bacteria, glutamate => heme (M00121)
* Biotin biosynthesis, pimeloyl-ACP/CoA => biotin (M00123)
* Pyridoxal phosphate biosynthesis, erythrose-4P => pyridoxal-P (M00124)
* Pimeloyl-ACP biosynthesis, BioC-BioH pathway, malonyl-ACP => pimeloyl-ACP (M00572)
* Siroheme biosynthesis, glutamyl-tRNA => siroheme (M00846)
* Lipoic acid biosynthesis, plants and bacteria, octanoyl-ACP => dihydrolipoyl-E2/H (M00881)
* Molybdenum cofactor biosynthesis, GTP => molybdenum cofactor (M00880)
* Ubiquinone biosynthesis, O2-independent, prokaryotes, chorismate (+ polyprenyl-PP) => ubiquinol (M00989)
